tRNA Charging in Shigella dysenteriae Sd197
Subsystem of Shigella dysenteriae Sd197 (cnapy-org/metabolic-pathway-maps), a genome-scale metabolic model of Shigella dysenteriae Sd197. It holds 22 reactions and 23 genes.

reaction | equation | compartment | EC | gene rule | PMID
ALATRS: Alanyl-tRNA synthetase | L-Alanine + ATP + TRNA(Ala) -> L-Alanyl-tRNA(Ala) + AMP + Diphosphate | cytosol | 6.1.1.7 | alaS | -
ARGTRS: Arginyl-tRNA synthetase | L-Arginine + ATP + TRNA(Arg) -> AMP + L-Arginyl-tRNA(Arg) + Diphosphate | cytosol | 6.1.1.19 | argS | -
ASNTRS: Asparaginyl-tRNA synthetase | L-Asparagine + ATP + TRNA(Asn) -> AMP + L-Asparaginyl-tRNA(Asn) + Diphosphate | cytosol | 6.1.1.22 | asnS | -
ASPTRS: Aspartyl-tRNA synthetase | L-Aspartate + ATP + TRNA(Asp) -> AMP + L-Aspartyl-tRNA(Asp) + Diphosphate | cytosol | 6.1.1.12, 6.1.1.23 | aspS | -
CYSTRS: Cysteinyl-tRNA synthetase | ATP + L-Cysteine + TRNA(Cys) -> AMP + L-Cysteinyl-tRNA(Cys) + Diphosphate | cytosol | 6.1.1.15, 6.1.1.16 | cysS | -
GLNTRS: Glutaminyl-tRNA synthetase | ATP + L-Glutamine + TRNA(Gln) -> AMP + L-Glutaminyl-tRNA(Gln) + Diphosphate | cytosol | 6.1.1.18 | glnS | -
GLYTRS: Glycyl-tRNA synthetase | ATP + Glycine + TRNA(Gly) -> AMP + Glycyl-tRNA(Gly) + Diphosphate | cytosol | 6.1.1.14 | glyS and glyQ | -
HISTRS: Histidyl-tRNA synthetase | ATP + L-Histidine + TRNA(His) -> AMP + L-Histidyl-tRNA(His) + Diphosphate | cytosol | 6.1.1.21 | hisS | -
ILETRS: Isoleucyl-tRNA synthetase | ATP + L-Isoleucine + TRNA(Ile) -> AMP + L-Isoleucyl-tRNA(Ile) + Diphosphate | cytosol | 6.1.1.5 | ileS | -
LEUTRS: Leucyl-tRNA synthetase | ATP + L-Leucine + TRNA(Leu) -> AMP + L-Leucyl-tRNA(Leu) + Diphosphate | cytosol | 6.1.1.4 | leuS | -
LYSTRS: Lysyl-tRNA synthetase | ATP + L-Lysine + TRNA(Lys) -> AMP + L-Lysine-tRNA (Lys) + Diphosphate | cytosol | 6.1.1.6 | lysS | -
METTRS: Methionyl-tRNA synthetase | ATP + L-Methionine + TRNA(Met) -> AMP + L-Methionyl-tRNA (Met) + Diphosphate | cytosol | 6.1.1.10 | metG | -
FMETTRS: Methionyl-tRNA formyltransferase | 10-Formyltetrahydrofolate + L-Methionyl-tRNA (Met) -> N-Formylmethionyl-tRNA + H+ + 5,6,7,8-Tetrahydrofolate | cytosol | 2.1.2.9 | fmt | -
PHETRS: Phenylalanyl-tRNA synthetase | ATP + L-Phenylalanine + TRNA(Phe) -> AMP + L-Phenylalanyl-tRNA(Phe) + Diphosphate | cytosol | 6.1.1.20 | pheT and pheS | -
PROTRS: Prolyl-tRNA synthetase | ATP + L-Proline + TRNA(Pro) -> AMP + Diphosphate + L-Prolyl-tRNA(Pro) | cytosol | 6.1.1.15 | proS | -
SERTRS: Seryl-tRNA synthetase | ATP + L-Serine + TRNA(Ser) -> AMP + Diphosphate + L-Seryl-tRNA(Ser) | cytosol | 6.1.1.11 | serS | -
SERTRS2: Seryl-tRNA synthetase (selenocystein) | ATP + L-Serine + TRNA(SeCys) -> AMP + Diphosphate + L-Seryl-tRNA(Sec) | cytosol | 6.1.1.11 | serS | -
SELCYSS: Selenocysteine synthase | Selenophosphate + L-Seryl-tRNA(Sec) -> H+ + Phosphate + L-Selenocysteinyl-tRNA(Sec) | cytosol | 2.9.1.1 | selA | -
THRTRS: Threonyl-tRNA synthetase | ATP + L-Threonine + TRNA(Thr) -> AMP + Diphosphate + L-Threonyl-tRNA(Thr) | cytosol | 6.1.1.3 | thrS | -
TRPTRS: Tryptophanyl-tRNA synthetase | ATP + TRNA(Trp) + L-Tryptophan -> AMP + Diphosphate + L-Tryptophanyl-tRNA(Trp) | cytosol | 6.1.1.2 | trpS | -
TYRTRS: Tyrosyl-tRNA synthetase | ATP + TRNA(Tyr) + L-Tyrosine -> AMP + Diphosphate + L-Tyrosyl-tRNA(Tyr) | cytosol | 6.1.1.1 | tyrS | -
VALTRS: Valyl-tRNA synthetase | ATP + TRNA(Val) + L-Valine -> AMP + Diphosphate + L-Valyl-tRNA(Val) | cytosol | 6.1.1.9 | valS | -

Genes: alaS, argS, asnS, aspS, cysS, fmt, glnS, glyS, glyQ, hisS, ileS, leuS, lysS, metG, pheT, pheS, proS, selA, serS, thrS, trpS, tyrS, valS